# Cardiolipin Biosynthesis CL(14:1(9Z)/18:0/18:1(11Z)/18:1(9Z)) (PW011279)

Organism: Saccharomyces cerevisiae S288C
Source: YMDB

## Proteins
Probable 1-acyl-sn-glycerol-3-phosphate acyltransferase (SLC1, YDL052C, P33333); Glycerol-3-phosphate O-acyltransferase 1 (GPT1, YBL011W, P32784); Glycerol-3-phosphate O-acyltransferase 2 (GPT2, YKR067W, P36148); Lysophospholipid acyltransferase (ALE1, YOR175C, Q08548); CDP-diacylglycerol--glycerol-3-phosphate 3-phosphatidyltransferase (PGS1, YCL004W, P25578); Phosphatidate cytidylyltransferase (CDS1, YBR029C, P38221); Cardiolipin synthase (CRD1, YDL142C, Q07560); Lipase 5 (TGL5, YOR081C, Q12043); Lipase 4 (TGL4, YKR089C, P36165); Phosphatidylglycerophosphatase GEP4, mitochondrial (GEP4, YHR100C, P38812); Taz1p (N1NWI7); Cld1p (N1P9W4); Mitochondrial distribution and morphology protein 35 (MDM35, YKL053C-A, O60200); Mitochondrial distribution and morphology protein 10 (MDM10, YAL010C, P18409); Maintenance of mitochondrial morphology protein 1 (MMM1, YLL006W, P41800); Mitochondrial distribution and morphology protein 34 (MDM34, YGL219C, P53083); Phosphatidate cytidylyltransferase, mitochondrial (TAM41, YGR046W, P53230); Protein UPS1, mitochondrial (UPS1, YLR193C, Q05776); Lysophosphatidic acid:oleoyl-CoA acyltransferase 1 (LOA1, YPR139C, Q06508); Mitochondrial distribution and morphology protein 12 (MDM12, YOL009C, Q92328)

## Metabolites
Coenzyme A; Glycerol 3-phosphate; Pyrophosphate; LPA(16:0/0:0); Cytidine triphosphate; Palmityl-CoA; Dihydroxyacetone phosphate; Cytidine monophosphate; NADPH; NADP; hexadec-2-enoyl-CoA; palmitoyl-CoA; hydron; water; phosphate; PA(16:0/16:1(9Z)); CL(14:1(9Z)/18:0/18:1(11Z)/18:1(9Z)); 1-MLCL(0:0/16:0/16:0/16:0); 2-MLCL(16:0/16:0/16:0/0:0); CDP-DG(14:1(9Z)/18:0); CDP-DG(18:1(11Z)/18:1(9Z)); PA(14:1(9Z)/18:0); PGP(14:1(9Z)/18:0); PG(14:1(9Z)/18:0); Glycerone phosphate

## Reactions of these enzymes among the pathway's metabolites
1. PA(14:1(9Z)/18:0) + Hydrogen Ion + Cytidine triphosphate => Pyrophosphate + CDP-DG(14:1(9Z)/18:0); enzyme: Phosphatidate cytidylyltransferase (CDS1), Phosphatidate cytidylyltransferase, mitochondrial (TAM41)
2. CDP-DG(14:1(9Z)/18:0) + Glycerol 3-phosphate => PGP(14:1(9Z)/18:0) + Hydrogen Ion + Cytidine monophosphate; enzyme: CDP-diacylglycerol--glycerol-3-phosphate 3-phosphatidyltransferase (PGS1)
3. PGP(14:1(9Z)/18:0) + Water => Phosphate + PG(14:1(9Z)/18:0); enzyme: Phosphatidylglycerophosphatase GEP4, mitochondrial (GEP4)
4. PG(14:1(9Z)/18:0) + CDP-DG(18:1(11Z)/18:1(9Z)) => Cytidine monophosphate + Hydrogen Ion + CL(14:1(9Z)/18:0/18:1(11Z)/18:1(9Z)); enzyme: Cardiolipin synthase (CRD1)
5. CL(14:1(9Z)/18:0/18:1(11Z)/18:1(9Z)) => 1-MLCL(0:0/16:0/16:0/16:0); enzyme: Cld1p (N1P9W4)
6. 2-MLCL(16:0/16:0/16:0/0:0) => CL(14:1(9Z)/18:0/18:1(11Z)/18:1(9Z)); enzyme: Taz1p (N1NWI7)